A KEGG organism pathway
Organism: Corynebacterium diphtheriae INCA 402 (Prokaryotes > Bacteria > Actinomycetota > Corynebacterium)
The steps and any description are KEGG's general ones. This genome's genes are matched to them by orthology.

Reactions
  Phosphatidate => CDP-diacylglycerol. CTP + Phosphatidate <=> Diphosphate + CDP-diacylglycerol (R01799, EC 2.7.7.41). Catalysed by phosphatidate cytidylyltransferase: cdsA (CDB402_1413).
  sn-Glycero-3-phosphocholine => sn-Glycerol 3-phosphate + Choline. sn-Glycero-3-phosphocholine + H2O <=> Choline + sn-Glycerol 3-phosphate (R01030, EC 3.1.4.46). Catalysed by glycerophosphoryl diester phosphodiesterase: glpQ (CDB402_2101).
  sn-Glycerol 3-phosphate <=> Glycerone phosphate. sn-Glycerol 3-phosphate + NAD+ <=> Glycerone phosphate + NADH + H+ (R00842, EC 1.1.1.94). Catalysed by glycerol-3-phosphate dehydrogenase (NAD(P)+): gpsA (CDB402_1005).
  1-Acyl-sn-glycerol 3-phosphate => Phosphatidate. Phosphatidate + CoA <=> 1-Acyl-sn-glycerol 3-phosphate + Acyl-CoA (R02241, EC 2.3.1.51). Catalysed by 1-acyl-sn-glycerol-3-phosphate acyltransferase: plsC (CDB402_1522).
  sn-Glycerol 3-phosphate <=> Glycerone phosphate. sn-Glycerol 3-phosphate + NADP+ <=> Glycerone phosphate + NADPH + H+ (R00844, EC 1.1.1.94). Catalysed by glycerol-3-phosphate dehydrogenase (NAD(P)+): gpsA.
  sn-Glycerol 3-phosphate <=> Glycerone phosphate. sn-Glycerol 3-phosphate + FAD <=> Glycerone phosphate + FADH2 (R00848, EC 1.1.5.3). Catalysed by glycerol-3-phosphate dehydrogenase: glpD (CDB402_2084).
  sn-Glycero-3-phosphoethanolamine => Ethanolamine + sn-Glycerol 3-phosphate. sn-Glycero-3-phosphoethanolamine + H2O <=> Ethanolamine + sn-Glycerol 3-phosphate (R01470, EC 3.1.4.46). Catalysed by glycerophosphoryl diester phosphodiesterase: glpQ.
  CDP-diacylglycerol => Phosphatidylglycerophosphate. CDP-diacylglycerol + sn-Glycerol 3-phosphate <=> CMP + Phosphatidylglycerophosphate (R01801, EC 2.7.8.5). Catalysed by CDP-diacylglycerol---glycerol-3-phosphate 3-phosphatidyltransferase: pgsA2 (CDB402_1368).
  Phosphatidylglycerol => Cardiolipin. 2 Phosphatidylglycerol <=> Cardiolipin + Glycerol (R07390, EC 2.7.8.-). Catalysed by cardiolipin synthase A/B: cls (CDB402_1902).

This pathway is Glycerophospholipid metabolism - Corynebacterium diphtheriae INCA 402.
KEGG pathway cdh00564
Class: Metabolism > Lipid metabolism
